One subsystem of Edwardsiella_ictaluri_Metacyc (JunGeng/Microbiota-D3), a genome-scale metabolic model of Edwardsiella ictaluri: 6 reactions and 9 genes.

1. 4-hydroxy-tetrahydrodipicolinate synthase, EC 4.3.3.7
   L-aspartate 4-semialdehyde + pyruvate → (2S,4S)-4-hydroxy-2,3,4,5-tetrahydrodipicolinate + H+ + H2O  (system)
   Genes: dapA [WP_015870578.1]
   Evidence: PMID 20503968

2. 4-hydroxy-tetrahydrodipicolinate reductase, EC 1.17.1.8
   (2S,4S)-4-hydroxy-2,3,4,5-tetrahydrodipicolinate + NADH-P-OR-NOP + H+ → (S)-2,3,4,5-tetrahydrodipicolinate + NAD(P)+ + H2O  (system)
   Genes: dapB [WP_015870102.1]
   Evidence: PMID 4378965

3. diaminopimelate epimerase, EC 5.1.1.7
   L,L-diaminopimelate ⇌ meso-diaminopimelate  (system)
   Genes: dapF [WP_015869588.1]

4. diaminopimelate decarboxylase, EC 4.1.1.20
   meso-diaminopimelate + H+ → CO2 + L-lysine  (system)
   Genes: lysA [WP_015872507.1]

5. aspartate kinase;aspartokinase, EC 2.7.2.4
   ATP + L-aspartate → ADP + L-aspartyl-4-phosphate  (system)
   Genes: lysC [WP_015869661.1] or thrA [WP_015870075.1] or DB741_RS17540 [WP_015872964.1]

6. aspartate semialdehyde dehydrogenase;aspartate-beta-semialdehyde dehydrogenase;aspartate-semialdehyde dehydrogenase, EC 1.2.1.11
   L-aspartate 4-semialdehyde + NADP+ + phosphate ⇌ L-aspartyl-4-phosphate + NADPH + H+  (system)
   Genes: DB741_RS12455 [WP_015871992.1] or asd [WP_015872886.1]

Subsystem: L-lysine biosynthesis VI